One subsystem of GCA_000828055.2 (dienerlab/2026_strain_course), a genome-scale metabolic model of an organism or community that the file does not name: 6 reactions and 16 genes.

1. 3-oxoadipate:NAD+ oxidoreductase, EC 1.3.1.32
   H+ + NADH + Maleylacetate => NAD + 3-Oxoadipate  (cytosol)
   Genes: CP010523_2_1108 or CP010523_2_1277 or CP010523_2_2298 or CP010523_2_2304 or CP010523_2_2598 or CP010523_2_2751 or CP010523_2_2757 or CP010523_2_2806 or CP010523_2_3358 or CP010523_2_3364 or CP010523_2_3783 or CP010523_2_3837 or CP010523_2_4123 or CP010523_2_4450 or CP010523_2_4470 or CP010523_2_4575
   KEGG R02988; MetaNetX MNXR107871

2. 3-oxoadipate:NADP+ oxidoreductase, EC 1.3.1.32
   H+ + NADPH + Maleylacetate => NADP + 3-Oxoadipate  (cytosol)
   Genes: CP010523_2_1108 or CP010523_2_1277 or CP010523_2_2298 or CP010523_2_2304 or CP010523_2_2598 or CP010523_2_2751 or CP010523_2_2757 or CP010523_2_2806 or CP010523_2_3358 or CP010523_2_3364 or CP010523_2_3783 or CP010523_2_3837 or CP010523_2_4123 or CP010523_2_4450 or CP010523_2_4470 or CP010523_2_4575
   KEGG R02989; MetaNetX MNXR107872

3. vanillin:NAD oxidoreductase, EC 1.2.1.67
   H2O + NAD + Vanillin => 2 H+ + NADH + Vanillate  (cytosol)
   Genes: CP010523_2_1108 or CP010523_2_1277 or CP010523_2_2298 or CP010523_2_2304 or CP010523_2_2598 or CP010523_2_2751 or CP010523_2_2806 or CP010523_2_3358 or CP010523_2_3364 or CP010523_2_3783 or CP010523_2_3837 or CP010523_2_4123 or CP010523_2_4450 or CP010523_2_4470 or CP010523_2_4575
   KEGG R05699; MetaNetX MNXR105208

4. G6PDH1, EC 1.2.1.64
   NAD + D-glucose-6-phosphate => H+ + NADH + 6-phospho-D-glucono-1-5-lactone  (cytosol)
   Genes: CP010523_2_1277 or CP010523_2_2298 or CP010523_2_2304 or CP010523_2_2751 or CP010523_2_2806 or CP010523_2_3358 or CP010523_2_3364 or CP010523_2_3783 or CP010523_2_4123 or CP010523_2_4450
   KEGG R10520; MetaNetX MNXR99906

5. Vanillin: NAD oxidoreductase (34dhbald), EC 1.2.1.67
   H2O + NAD + Protocatechualdehyde <=> H+ + NADH + Protocatechuate  (cytosol)
   Genes: CP010523_2_1108 or CP010523_2_1277 or CP010523_2_2298 or CP010523_2_2304 or CP010523_2_2598 or CP010523_2_2751 or CP010523_2_2806 or CP010523_2_3358 or CP010523_2_3364 or CP010523_2_3783 or CP010523_2_3837 or CP010523_2_4123 or CP010523_2_4450 or CP010523_2_4470 or CP010523_2_4575

6. maleylacetate reductase, EC 1.3.1.32
   H+ + NADH + 5-Methylmaleylacetate => NAD + 2-Methyl-3-oxoadipate  (cytosol)
   Genes: CP010523_2_1108 or CP010523_2_1277 or CP010523_2_2298 or CP010523_2_2304 or CP010523_2_2598 or CP010523_2_2751 or CP010523_2_2757 or CP010523_2_2806 or CP010523_2_3358 or CP010523_2_3364 or CP010523_2_3783 or CP010523_2_3837 or CP010523_2_4123 or CP010523_2_4450 or CP010523_2_4470 or CP010523_2_4575

Subsystem: pinoresinol degradation